RNA degradation - Mycoplasmoides gallisepticum R(high)
KEGG pathway mgh03018
Organism: Mycoplasmoides gallisepticum R(high) (Prokaryotes > Bacteria > Mycoplasmatota > Mycoplasmoides)
Genes are placed on KEGG's reference pathway by orthology. The organism may not use every step.
Class: Genetic Information Processing > Folding, sorting and degradation

## Genes
* pfkA (MGAH_0157): 6-phosphofructokinase [K00850; EC 2.7.1.11]
* eno (MGAH_0209): Enolase [K01689; EC 4.2.1.11]
* dnaK (MGAH_0279): chaperone protein dnaK (Heat shock protein 70) [K04043]
* groEL (MGAH_0152): 60 kDa chaperonin Cpn60 [K04077; EC 5.6.1.7]
* rnr (MGAH_0121): exoribonuclease R (VacB) [K12573; EC 3.1.13.1]
* cvfA (MGAH_0141): ribonucrease Y [K18682; EC 3.1.-.-]
